One subsystem of Model Exported from COBRA Toolbox (emilpaulitz/PCM), a genome-scale metabolic model of an organism or community that the file does not name: 4 reactions and 13 genes.

reaction | equation | compartment | EC | gene rule | PMID
(S)-malate:NAD+ oxidoreductase | NAD+ + Malate <-> NADH + Oxaloacetate + H+, proton | chloroplast | 1.1.1.37 | LOC116256123 or LOC116256781 or lcl_NC_045143.1_prot_XP_049934462.1_1767 or lcl_NC_045143.1_prot_XP_049934463.1_1768 or lcl_NC_045143.1_prot_XP_049934464.1_1769 | -
acetyl-CoA:oxaloacetate C-acetyltransferase (thioester-hydrolysing) | H2O, water + [FA0705] CoA 2:0 [Acetyl coenzyme A] + Oxaloacetate -> CoA + H+, proton + Citrate | chloroplast | 2.3.3.1, 2.3.3.3, 2.3.3.5, 2.3.3.16 | lcl_NC_045140.1_prot_XP_031480791.1_60 or lcl_NC_045140.1_prot_XP_031480792.1_61 or lcl_NC_045140.1_prot_XP_031480793.1_62 | -
citrate hydro-lyase (cis-aconitate-forming) | Citrate <-> H2O, water + cis-Aconitate | chloroplast | 4.2.1.3 | LOC116264131 or lcl_NC_045138.2_prot_XP_031488102.1_2442 or lcl_NC_045148.1_prot_XP_031500013.1_595 | -
2-oxoglutarate:NAD+ 2-oxidoreductase (CoA-succinylating); | NAD+ + CoA + alpha-Ketoglutarate, 2-Oxoglutarate -> NADH + CO2, carbon dioxide + H+, proton + Succinyl-CoA | chloroplast | 1.2.1.105 | lcl_NC_045142.1_prot_XP_031486177.1_1674 or lcl_NC_045142.1_prot_XP_031486178.1_1675 | -

Subsystem: MetaCyc:TCA cycle variation V (plant)